One subsystem of reduced_model_WT_P2_Bio141_with_exchange_reactions (LewisLabUCSD/iCHO3K), a genome-scale metabolic model of an organism or community that the file does not name: 177 reactions and 162 genes.

reaction | equation | compartment | EC | gene rule | PMID
adenylate kinase | atp c10h12n5o13p3 + amp c10h12n5o7p <-> 2 adp c10h12n5o10p2 | cytosol | 2.7.4.3 | Cmpk1 or Ak1 or Ak5 or Ak7 or Ak8 or Ak9 or LOC100774576 | -
adenylate kinase, mitochondrial | atp c10h12n5o13p3 + amp c10h12n5o7p <-> 2 adp c10h12n5o10p2 | mitochondrion | 2.7.4.3 | Ak2 or Ak3 or LOC100774512 or Ak4 | -
adentylate kinase (GTP) | gtp c10h12n5o14p3 + amp c10h12n5o7p <-> adp c10h12n5o10p2 + gdp c10h12n5o11p2 | mitochondrion | 2.7.4.10, 2.7.4.4 | Ak3 | -
adenylate cyclase | atp c10h12n5o13p3 -> diphosphate + camp c10h11n5o6p | cytosol | 4.6.1.1 | Adcy1 or Adcy2 or Adcy3 or Adcy4 or Adcy5 or Adcy6 or Adcy7 or Adcy9 or Adcy10 or LOC113837458 | -
3',5'-cyclic-nucleotide phosphodiesterase | h2o + camp c10h11n5o6p -> amp c10h12n5o7p + proton | cytosol | 3.1.4.17, 3.1.4.53 | Pde1b or Pde2a or Pde10a or Pde7b or Pde4d or Pde8b or LOC100756511 or Pde4a or Pde8a or Pde7a or Pde1a or Pde4c or Pde3a or Pde4b or Pde1c or Pde3b | -
adenosine kinase, nucleus | atp c10h12n5o13p3 + adenosine -> proton + adp c10h12n5o10p2 + amp c10h12n5o7p | nucleus | 2.7.1.20, 2.7.1.74 | Adk | -
ADPribose diphosphatase | h2o + adpribose c15h21n5o14p2 -> amp c10h12n5o7p + 2 proton + alpha-d-ribose 5-phosphate | cytosol | 3.6.1.13 | Nudt5 or Adprm | -
Adenosine monophosphate deaminase | amp c10h12n5o7p + proton + h2o -> ammonium + imp c10h11n4o8p | cytosol | 3.5.4.17, 3.5.4.6 | Ampd2 or Ampd1 or Ampd3 | -
adenylosuccinate synthase | l-aspartate(1-) + gtp c10h12n5o14p3 + imp c10h11n4o8p -> 2 proton + phosphate + gdp c10h12n5o11p2 + n6-(1,2-dicarboxyethyl)-amp | cytosol | 6.3.4.4 | Adss2 or Adss1 | -
adenylosuccinate lyase | n6-(1,2-dicarboxyethyl)-amp -> fumarate + amp c10h12n5o7p | cytosol | - | Adsl | -
IMP dehydrogenase | h2o + nicotinamide adenine dinucleotide + imp c10h11n4o8p -> proton + nicotinamide adenine dinucleotide - reduced + xanthosine 5'-phosphate | cytosol | 1.1.1.205 | Impdh1 or Impdh2 | -
GMP synthase | atp c10h12n5o13p3 + h2o + l-glutamine + xanthosine 5'-phosphate -> amp c10h12n5o7p + 2 proton + diphosphate + l-glutamate(1-) + gmp c10h12n5o8p | cytosol | 6.3.5.2 | Gmps | -
guanylate kinase (GMP:ATP) | atp c10h12n5o13p3 + gmp c10h12n5o8p <-> adp c10h12n5o10p2 + gdp c10h12n5o11p2 | cytosol | 2.7.4.8 | Guk1 | -
GMP reductase | 2 proton + nicotinamide adenine dinucleotide phosphate - reduced + gmp c10h12n5o8p -> ammonium + nicotinamide adenine dinucleotide phosphate + imp c10h11n4o8p | cytosol | 1.7.1.7 | Gmpr2 or Gmpr | -
5'-nucleotidase (GMP) | h2o + gmp c10h12n5o8p -> phosphate + guanosine | cytosol | 3.1.3.5 | Nt5c2 or Nt5c or Nt5c1b or Nt5c1a or Nt5c3a or Nt5e | -
5'-nucleotidase (XMP) | h2o + xanthosine 5'-phosphate -> phosphate + xanthosine | cytosol | 3.1.3.5 | Nt5c2 or Nt5c or Nt5c1b or Nt5c1a or Nt5c3a or Nt5e | -
purine-nucleoside phosphorylase (Xanthosine) | phosphate + xanthosine <-> alpha-d-ribose 1-phosphate + xanthine | cytosol | 2.4.2.-, 2.4.2.1 | Pnp | -
purine-nucleoside phosphorylase (Adenosine) | phosphate + adenosine <-> adenine + alpha-d-ribose 1-phosphate | cytosol | 2.4.2.1 | Pnp | -
ATP diphosphohydrolase | 2 h2o + atp c10h12n5o13p3 -> 2 proton + 2 phosphate + amp c10h12n5o7p | extracellular space | 3.6.1.5 | Entpd3 or Entpd2 or Entpd5 or Entpd1 or Entpd6 or Entpd3 | -
ATP diphosphohydrolase | h2o + adp c10h12n5o10p2 -> proton + phosphate + amp c10h12n5o7p | extracellular space | 3.1.3, 3.1.3.2, 3.6.1.15 | Entpd3 or Entpd2 or Entpd5 or Entpd1 or Entpd6 or Entpd8 | -
3',5'-bisphosphate nucleotidase | h2o + adenosine 3',5'-bismonophosphate -> amp c10h12n5o7p + phosphate | cytosol | 3.1.3.7, 3.1.3.97 | Bpnt1 | -
ATPcytidine 5-phosphotransferase | atp c10h12n5o13p3 + cytidine -> proton + adp c10h12n5o10p2 + cmp c9h12n3o8p | cytosol | 2.7.1.213, 2.7.1.48 | Uck1 or Uck2 | -
cytidylate kinase (CMP) | atp c10h12n5o13p3 + cmp c9h12n3o8p <-> adp c10h12n5o10p2 + cdp c9h12n3o11p2 | cytosol | 2.7.4.14, 2.7.4.25 | Cmpk1 or Ak9 or Ak7 or Ak8 | -
cytidylate kinase (CMP,dGTP) | dgtp c10h12n5o13p3 + cmp c9h12n3o8p <-> cdp c9h12n3o11p2 + dgdp c10h12n5o10p2 | cytosol | - | Cmpk1 | -
cytidylate kinase (CMP)(GTP) | gtp c10h12n5o14p3 + cmp c9h12n3o8p <-> gdp c10h12n5o11p2 + cdp c9h12n3o11p2 | cytosol | - | Cmpk1 or Ak9 or Ak5 or Ak7 or Ak8 | -
cytidylate kinase (dCMP) | ctp c9h12n3o14p3 + dcmp c9h12n3o7p <-> cdp c9h12n3o11p2 + dcdp c9h12n3o10p2 | cytosol | - | Cmpk1 | -
cytidylate kinase (CMP,CTP) | ctp c9h12n3o14p3 + cmp c9h12n3o8p <-> 2 cdp c9h12n3o11p2 | cytosol | - | Cmpk1 | -
cytidylate kinase (CMP,UTP) | Uridine 5'-triphosphate + cmp c9h12n3o8p <-> udp c9h11n2o12p2 + cdp c9h12n3o11p2 | cytosol | - | Cmpk1 | -
cytidylate kinase (CMP,dATP) | datp c10h12n5o12p3 + cmp c9h12n3o8p <-> cdp c9h12n3o11p2 + dadp c10h12n5o9p2 | cytosol | - | Cmpk1 | -
cytidylate kinase (CMP,dCTP) | cmp c9h12n3o8p + dctp c9h12n3o13p3 <-> cdp c9h12n3o11p2 + dcdp c9h12n3o10p2 | cytosol | - | Cmpk1 | -
Polyribonucleotide Nucleotidyltransferase | 0.18 adp c10h12n5o10p2 + 0.34 gdp c10h12n5o11p2 + 0.18 udp c9h11n2o12p2 + 0.3 cdp c9h12n3o11p2 -> phosphate + rna | cytosol | - | Pnpt1 | -
Exodeoxyribonuclease Iii | h2o + rna -> 0.18 amp c10h12n5o7p + 0.18 ump c9h11n2o9p + 0.3 cmp c9h12n3o8p + 0.34 gmp c10h12n5o8p | cytosol | - | Rad1 or Rad9a or Trex2 or Trex1 | -
dUTP:cytidine 5-phosphotransferase | cytidine + dutp c9h11n2o14p3 <-> proton + cmp c9h12n3o8p + dudp c9h11n2o11p2 | cytosol | - | Uck1 or Uck2 | -
nucleoside-diphosphatase (dUDP) | h2o + dudp c9h11n2o11p2 -> proton + phosphate + dump c9h11n2o8p | cytosol | 3.6.1.23 | Dtymk | -
thymidylate synthase | 5,10-methylenetetrahydrofolate + dump c9h11n2o8p -> 7,8-dihydrofolate + dtmp c10h13n2o8p | cytosol | 2.1.1.45 | Tyms | -
2-deoxynucleoside 5-phosphate N-hydrolase | 2 h2o + dtmp c10h13n2o8p -> d-ribitol 5-phosphate + thymine c5h6n2o2 | cytosol | - | Dnph1 | -
dTMP kinase | atp c10h12n5o13p3 + dtmp c10h13n2o8p <-> adp c10h12n5o10p2 + dtdp c10h13n2o11p2 | cytosol | 2.7.4.12, 2.7.4.13, 2.7.4.9 | Dtymk | -
nucleoside-diphosphate kinase (ATP:dTDP) | atp c10h12n5o13p3 + dtdp c10h13n2o11p2 <-> adp c10h12n5o10p2 + dttp c10h13n2o14p3 | cytosol | 2.7.4.6 | LOC100765627 or Nme7 or Nme3 or Ak9 | -
dTTP diphosphatase | h2o + dttp c10h13n2o14p3 -> proton + diphosphate + dtmp c10h13n2o8p | cytosol | - | Dctpp1 | -
uridylate kinase (dUMP) | atp c10h12n5o13p3 + dump c9h11n2o8p <-> adp c10h12n5o10p2 + dudp c9h11n2o11p2 | cytosol | - | Cmpk1 or Dtymk | -
Nucleoside-diphosphate kinase (ATP:dUDP) | atp c10h12n5o13p3 + dudp c9h11n2o11p2 <-> adp c10h12n5o10p2 + dutp c9h11n2o14p3 | cytosol | 2.7.4.6 | LOC100765627 or Nme7 or Nme3 or Ak9 | -
dUTP:uridine 5-phosphotransferase Pyrimidine metabolism EC:2.7.1.48 | dutp c9h11n2o14p3 + uridine <-> proton + ump c9h11n2o9p + dudp c9h11n2o11p2 | cytosol | - | Uck2 or Uck1 or Uckl1 | -
UMP kinase | atp c10h12n5o13p3 + ump c9h11n2o9p <-> adp c10h12n5o10p2 + udp c9h11n2o12p2 | cytosol | 2.7.4.14, 2.7.4.22, 2.7.4.4 | Cmpk1 | -
cytidylate kinase (dCMP,UTP) | Uridine 5'-triphosphate + dcmp c9h12n3o7p <-> udp c9h11n2o12p2 + dcdp c9h12n3o10p2 | cytosol | - | Cmpk1 | -
cytidylate kinase (dCMP,dGTP) | dgtp c10h12n5o13p3 + dcmp c9h12n3o7p <-> dgdp c10h12n5o10p2 + dcdp c9h12n3o10p2 | cytosol | - | Cmpk1 | -
cytidylate kinase (dCMP,dCTP) | dctp c9h12n3o13p3 + dcmp c9h12n3o7p <-> 2 dcdp c9h12n3o10p2 | cytosol | - | Cmpk1 | -
cytidylate kinase (dCMP,dATP) | datp c10h12n5o12p3 + dcmp c9h12n3o7p <-> dadp c10h12n5o9p2 + dcdp c9h12n3o10p2 | cytosol | - | Cmpk1 | -
adenylate kinase (d form) | datp c10h12n5o12p3 + damp c10h12n5o6p <-> 2 dadp c10h12n5o9p2 | cytosol | - | Cmpk1 or Ak5 | -
deoxyadenylate kinase | atp c10h12n5o13p3 + damp c10h12n5o6p <-> adp c10h12n5o10p2 + dadp c10h12n5o9p2 | cytosol | - | Cmpk1 or Ak1 or Ak5 or Ak7 or Ak8 or Ak9 | -
deoxyadenylate kinase (GTP) | gtp c10h12n5o14p3 + damp c10h12n5o6p <-> gdp c10h12n5o11p2 + dadp c10h12n5o9p2 | cytosol | - | Cmpk1 | -
Nucleoside-diphosphate kinase (ATP:dADP) | atp c10h12n5o13p3 + dadp c10h12n5o9p2 <-> adp c10h12n5o10p2 + datp c10h12n5o12p3 | cytosol | 2.7.4.6 | LOC100765627 or Nme7 or Nme3 or Ak9 | -
dATP diphosphatase | h2o + datp c10h12n5o12p3 -> proton + diphosphate + damp c10h12n5o6p | cytosol | - | Dctpp1 | -
2-deoxynucleoside 5-phosphate N-hydrolase | 2 h2o + damp c10h12n5o6p -> adenine + d-ribitol 5-phosphate | cytosol | - | Dnph1 | -
5'-nucleotidase (dAMP) | h2o + damp c10h12n5o6p -> phosphate + deoxyadenosine | cytosol | 3.1.3.5, 3.1.3.89 | Nt5c2 or Nt5c or Nt5c1b or Nt5c1a or Nt5c3a or Nt5e | -
Deoxyadenosine deaminase | proton + h2o + deoxyadenosine -> ammonium + deoxyinosine | cytosol | 3.5.4.4 | Ada | -
deoxyadenosine kinase | atp c10h12n5o13p3 + deoxyadenosine -> proton + adp c10h12n5o10p2 + damp c10h12n5o6p | cytosol | 2.7.1.145, 2.7.1.74, 2.7.1.76 | Adk | -
UMP kinase (dATP) | datp c10h12n5o12p3 + ump c9h11n2o9p <-> udp c9h11n2o12p2 + dadp c10h12n5o9p2 | cytosol | - | Cmpk1 | -
nucleoside-diphosphate kinase (ATP:UDP) | atp c10h12n5o13p3 + udp c9h11n2o12p2 <-> adp c10h12n5o10p2 + Uridine 5'-triphosphate | cytosol | 2.7.4.6 | LOC100765627 or Nme7 or Nme3 or Ak9 | -
CTP synthase (NH4) | atp c10h12n5o13p3 + ammonium + Uridine 5'-triphosphate -> 2 proton + phosphate + adp c10h12n5o10p2 + ctp c9h12n3o14p3 | cytosol | 6.3.4.2 | Ctps1 or Ctps2 | -
Dna-Directed Rna Polymerase | 0.18 atp c10h12n5o13p3 + 0.34 gtp c10h12n5o14p3 + 0.3 ctp c9h12n3o14p3 + 0.18 Uridine 5'-triphosphate -> diphosphate + rna | cytosol | - | LOC100766101 or Polr3b or Ripor1 or Polr2b or Polr3e or Polr1h or Polr1a or Tut7 or LOC100773010 or Polr2e or Polrmt or Polr2f or Polr2c or LOC100765719 or Polr3g or Papolg or Polr3gl or Polr1b or Polr3f or Tut4 or Polr1e or Polr2d or Polr2k or Polr3a or Tut1 or LOC100765374 or Polr2h or Tent2 or Polr2g or Polr3d or Polr1c or LOC100761930 or Nqo1 or Polr2a or Polr3c or Polr1d or Papolb | -
nucleoside-diphosphate kinase (ATP:CDP) | atp c10h12n5o13p3 + cdp c9h12n3o11p2 <-> adp c10h12n5o10p2 + ctp c9h12n3o14p3 | cytosol | 2.7.4.6 | LOC100765627 or Nme7 or Nme3 or Ak9 | -
UMP kinase (CTP) | ctp c9h12n3o14p3 + ump c9h11n2o9p <-> udp c9h11n2o12p2 + cdp c9h12n3o11p2 | cytosol | - | Cmpk1 | -
ribonucleoside-diphosphate reductase (CDP) | reduced thioredoxin + cdp c9h12n3o11p2 -> h2o + oxidized thioredoxin + dcdp c9h12n3o10p2 | cytosol | 1.17.4.1 | Rrm1 and (Rrm2b or Rrm2) | -
cytidylate kinase (dCMP) | atp c10h12n5o13p3 + dcmp c9h12n3o7p <-> adp c10h12n5o10p2 + dcdp c9h12n3o10p2 | cytosol | 2.7.4.13, 2.7.4.14, 2.7.4.25 | Cmpk1 or Ak9 or Ak7 or Ak8 | -
cytidylate kinase (dCMP)(GTP) | gtp c10h12n5o14p3 + dcmp c9h12n3o7p <-> gdp c10h12n5o11p2 + dcdp c9h12n3o10p2 | cytosol | - | Cmpk1 or Ak5 or Ak7 or Ak8 | -
nucleoside-diphosphatase (dCDP) | h2o + dcdp c9h12n3o10p2 -> proton + phosphate + dcmp c9h12n3o7p | cytosol | 3.6.1.12, 3.6.1.6 | Dctpp1 | -
2-deoxynucleoside 5-phosphate N-hydrolase | 2 h2o + dcmp c9h12n3o7p -> d-ribitol 5-phosphate + cytosine | cytosol | - | Dnph1 | -
nucleoside-diphosphate kinase (ATP:dCDP) | atp c10h12n5o13p3 + dcdp c9h12n3o10p2 <-> adp c10h12n5o10p2 + dctp c9h12n3o13p3 | cytosol | 2.7.4.6 | LOC100765627 or Nme7 or Nme3 or Ak9 | -
dCTP diphosphatase | h2o + dctp c9h12n3o13p3 -> proton + diphosphate + dcmp c9h12n3o7p | cytosol | - | Dctpp1 | -
UMP kinase (dCTP) | ump c9h11n2o9p + dctp c9h12n3o13p3 <-> udp c9h11n2o12p2 + dcdp c9h12n3o10p2 | cytosol | - | Cmpk1 | -
ribonucleoside-diphosphate reductase (UDP) | reduced thioredoxin + udp c9h11n2o12p2 -> h2o + oxidized thioredoxin + dudp c9h11n2o11p2 | cytosol | 1.17.4.1 | Rrm1 and (Rrm2b or Rrm2) | -
thioredoxin reductase (NADPH) | proton + nicotinamide adenine dinucleotide phosphate - reduced + oxidized thioredoxin -> nicotinamide adenine dinucleotide phosphate + reduced thioredoxin | cytosol | 1.6.4.5, 1.8.1.9 | Txnrd1 or Txnrd3 | -
ribonucleoside-diphosphate reductase (ADP) | adp c10h12n5o10p2 + reduced thioredoxin -> h2o + oxidized thioredoxin + dadp c10h12n5o9p2 | cytosol | 1.17.4.1 | Rrm1 and (Rrm2b or Rrm2) | -
ribonucleoside-diphosphate reductase (GDP) | reduced thioredoxin + gdp c10h12n5o11p2 -> h2o + oxidized thioredoxin + dgdp c10h12n5o10p2 | cytosol | 1.17.4.1 | Rrm1 and (Rrm2b or Rrm2) | -
deoxyguanylate kinase (dGMP:ATP) | atp c10h12n5o13p3 + dgmp c10h12n5o7p <-> adp c10h12n5o10p2 + dgdp c10h12n5o10p2 | cytosol | 2.7.4.12, 2.7.4.13, 2.7.4.8 | Guk1 | -
Nucleoside-diphosphate kinase (ATP:dGDP) | atp c10h12n5o13p3 + dgdp c10h12n5o10p2 <-> adp c10h12n5o10p2 + dgtp c10h12n5o13p3 | cytosol | 2.7.4.6 | LOC100765627 or Nme7 or Nme3 or Ak9 | -
UMP kinase (dGTP) | dgtp c10h12n5o13p3 + ump c9h11n2o9p <-> udp c9h11n2o12p2 + dgdp c10h12n5o10p2 | cytosol | - | Cmpk1 | -
UMP kinase (UTP) | Uridine 5'-triphosphate + ump c9h11n2o9p <-> 2 udp c9h11n2o12p2 | cytosol | - | Cmpk1 | -
UMP kinase (GTP) | gtp c10h12n5o14p3 + ump c9h11n2o9p <-> gdp c10h12n5o11p2 + udp c9h11n2o12p2 | cytosol | - | Cmpk1 | -
cytidine kinase (GTP) | gtp c10h12n5o14p3 + cytidine -> proton + gdp c10h12n5o11p2 + cmp c9h12n3o8p | cytosol | 2.7.1.213, 2.7.1.48 | Uck1 or Uck2 | -
cytidine kinase (ATP), mitochondrial | atp c10h12n5o13p3 + cytidine -> proton + adp c10h12n5o10p2 + cmp c9h12n3o8p | mitochondrion | 2.7.1.213, 2.7.1.48 | - | -
cytidylate kinase (CMP),mitochondrial | atp c10h12n5o13p3 + cmp c9h12n3o8p <-> adp c10h12n5o10p2 + cdp c9h12n3o11p2 | mitochondrion | 2.7.4.14, 2.7.4.25 | Cmpk2 | -
nucleoside-diphosphate kinase (ATP:CDP), mitochondrial | atp c10h12n5o13p3 + cdp c9h12n3o11p2 <-> adp c10h12n5o10p2 + ctp c9h12n3o14p3 | mitochondrion | 2.7.4.6 | Nme6 or Nme4 or Nme3 | -
cytidylate kinase (CMP),nuclear | atp c10h12n5o13p3 + cmp c9h12n3o8p <-> adp c10h12n5o10p2 + cdp c9h12n3o11p2 | nucleus | 2.7.4.14, 2.7.4.25 | Cmpk1 or Ak9 or Ak7 or Ak8 | -
cytidylate kinase (CMP,dGTP),nuclear | dgtp c10h12n5o13p3 + cmp c9h12n3o8p <-> cdp c9h12n3o11p2 + dgdp c10h12n5o10p2 | nucleus | - | Cmpk1 | -
cytidylate kinase (CMP),nuclear | gtp c10h12n5o14p3 + cmp c9h12n3o8p <-> cdp c9h12n3o11p2 + gdp c10h12n5o11p2 | nucleus | - | Cmpk1 or Ak9 or Ak5 or Ak8 | -
cytidylate kinase (dCMP,CTP),nuclear | ctp c9h12n3o14p3 + dcmp c9h12n3o7p <-> cdp c9h12n3o11p2 + dcdp c9h12n3o10p2 | nucleus | - | Cmpk1 | -
cytidylate kinase (CMP,CTP),nuclear | ctp c9h12n3o14p3 + cmp c9h12n3o8p <-> 2 cdp c9h12n3o11p2 | nucleus | - | Cmpk1 | -
cytidylate kinase (CMP,UTP),nuclear | Uridine 5'-triphosphate + cmp c9h12n3o8p <-> cdp c9h12n3o11p2 + udp c9h11n2o12p2 | nucleus | - | Cmpk1 | -
cytidylate kinase (CMP,dATP),nuclear | datp c10h12n5o12p3 + cmp c9h12n3o8p <-> cdp c9h12n3o11p2 + dadp c10h12n5o9p2 | nucleus | - | Cmpk1 | -
cytidylate kinase (CMP,dCTP),nuclear | dctp c9h12n3o13p3 + cmp c9h12n3o8p <-> cdp c9h12n3o11p2 + dcdp c9h12n3o10p2 | nucleus | - | Cmpk1 | -
nucleoside-diphosphate kinase (ATP:CDP),nuclear | atp c10h12n5o13p3 + cdp c9h12n3o11p2 <-> adp c10h12n5o10p2 + ctp c9h12n3o14p3 | nucleus | 2.7.4.6 | LOC100765914 or Ak9 | -
UMP kinase (CTP),nuclear | ctp c9h12n3o14p3 + ump c9h11n2o9p <-> cdp c9h12n3o11p2 + udp c9h11n2o12p2 | nucleus | - | Cmpk1 | -
cytidylate kinase (dCMP,CTP),nuclear | Uridine 5'-triphosphate + dcmp c9h12n3o7p <-> dcdp c9h12n3o10p2 + udp c9h11n2o12p2 | nucleus | - | Cmpk1 | -
cytidylate kinase (dCMP,dGTP),nuclear | dgtp c10h12n5o13p3 + dcmp c9h12n3o7p <-> dgdp c10h12n5o10p2 + dcdp c9h12n3o10p2 | nucleus | - | Cmpk1 | -
cytidylate kinase (dCMP,dCTP),nuclear | dctp c9h12n3o13p3 + dcmp c9h12n3o7p <-> 2 dcdp c9h12n3o10p2 | nucleus | - | Cmpk1 | -
cytidylate kinase (dCMP,dATP),nuclear | datp c10h12n5o12p3 + dcmp c9h12n3o7p <-> dcdp c9h12n3o10p2 + dadp c10h12n5o9p2 | nucleus | - | Cmpk1 | -
nucleoside-diphosphate kinase (ATP:dADP), nuclear | atp c10h12n5o13p3 + dadp c10h12n5o9p2 <-> datp c10h12n5o12p3 + adp c10h12n5o10p2 | nucleus | 2.7.4.6 | LOC100765914 or Ak9 | -
UMP kinase (dATP),nuclear | datp c10h12n5o12p3 + ump c9h11n2o9p <-> dadp c10h12n5o9p2 + udp c9h11n2o12p2 | nucleus | - | Cmpk1 | -
Deoxycytidine kinase, nuclear (UTP) | deoxycytidine + Uridine 5'-triphosphate <-> proton + dcmp c9h12n3o7p + udp c9h11n2o12p2 | nucleus | 2.7.1.74 | Dck | -
cytidylate kinase (dCMP),nuclear | atp c10h12n5o13p3 + dcmp c9h12n3o7p <-> adp c10h12n5o10p2 + dcdp c9h12n3o10p2 | nucleus | 2.7.4.13, 2.7.4.14, 2.7.4.25 | Cmpk1 or Ak9 or Ak7 or Ak8 | -
cytidylate kinase (dCMP,GTP),nuclear | gtp c10h12n5o14p3 + dcmp c9h12n3o7p <-> dcdp c9h12n3o10p2 + gdp c10h12n5o11p2 | nucleus | - | Cmpk1 or Ak5 or Ak8 | -
nucleoside-diphosphate kinase (ATP:dCDP), nuclear | atp c10h12n5o13p3 + dcdp c9h12n3o10p2 <-> dctp c9h12n3o13p3 + adp c10h12n5o10p2 | nucleus | 2.7.4.6 | LOC100765914 or Ak9 | -
dCTP diphosphatase, nuclear | dctp c9h12n3o13p3 + h2o -> proton + diphosphate + dcmp c9h12n3o7p | nucleus | 3.6.1.12, 3.6.1.65, 3.6.1.9 | Dctpp1 | -
Deoxycytidine kinase, nuclear (ATP) | atp c10h12n5o13p3 + deoxycytidine <-> proton + adp c10h12n5o10p2 + dcmp c9h12n3o7p | nucleus | 2.7.1.145, 2.7.1.213, 2.7.1.74 | Dck | -
UMP kinase (dCTP),nuclear | dctp c9h12n3o13p3 + ump c9h11n2o9p <-> dcdp c9h12n3o10p2 + udp c9h11n2o12p2 | nucleus | - | Cmpk1 | -
nucleoside-diphosphate kinase (ATP:UDP), nuclear | atp c10h12n5o13p3 + udp c9h11n2o12p2 <-> adp c10h12n5o10p2 + Uridine 5'-triphosphate | nucleus | 2.7.4.6 | LOC100765914 or Ak9 | -
UMP kinase (UTP),nuclear | ump c9h11n2o9p + Uridine 5'-triphosphate <-> 2 udp c9h11n2o12p2 | nucleus | - | Cmpk1 | -
UMP kinase (GTP),nuclear | gtp c10h12n5o14p3 + ump c9h11n2o9p <-> udp c9h11n2o12p2 + gdp c10h12n5o11p2 | nucleus | - | Cmpk1 | -
UMP kinase (dGTP),nuclear | dgtp c10h12n5o13p3 + ump c9h11n2o9p <-> dgdp c10h12n5o10p2 + udp c9h11n2o12p2 | nucleus | - | Cmpk1 | -
nucleoside-diphosphate kinase (ATP:dGDP), nuclear | atp c10h12n5o13p3 + dgdp c10h12n5o10p2 <-> dgtp c10h12n5o13p3 + adp c10h12n5o10p2 | nucleus | 2.7.4.6 | LOC100765914 or Ak9 | -
UMP kinase, nuclear | atp c10h12n5o13p3 + ump c9h11n2o9p <-> adp c10h12n5o10p2 + udp c9h11n2o12p2 | nucleus | 2.7.4.14, 2.7.4.22, 2.7.4.4 | Cmpk1 | -
Deoxyadenosine deaminase, extracellular | proton + h2o + deoxyadenosine -> ammonium + deoxyinosine | extracellular space | 3.5.4.4 | Ada | -
deoxycytidine kinase, mitochondrial | atp c10h12n5o13p3 + deoxycytidine -> proton + adp c10h12n5o10p2 + dcmp c9h12n3o7p | mitochondrion | - | Tk2 | -
cytidylate kinase (dCMP),mitochondrial | atp c10h12n5o13p3 + dcmp c9h12n3o7p <-> adp c10h12n5o10p2 + dcdp c9h12n3o10p2 | mitochondrion | 2.7.4.13, 2.7.4.14, 2.7.4.25 | Cmpk2 | -
nucleoside-diphosphate kinase (ATP:dCDP), mitochondrial | atp c10h12n5o13p3 + dcdp c9h12n3o10p2 <-> adp c10h12n5o10p2 + dctp c9h12n3o13p3 | mitochondrion | 2.7.4.6 | Nme6 or Nme4 or Nme3 | -
dCTP diphosphatase, mitochondrial | h2o + dctp c9h12n3o13p3 -> proton + diphosphate + dcmp c9h12n3o7p | mitochondrion | 3.6.1.12, 3.6.1.65, 3.6.1.9 | Dctpp1 | -
deoxyguanosine kinase | atp c10h12n5o13p3 + deoxyguanosine -> proton + adp c10h12n5o10p2 + dgmp c10h12n5o7p | mitochondrion | 2.7.1.113, 2.7.1.145, 2.7.1.74 | Dguok | -
deoxyguanylate kinase (dGMP:dATP) (mitochondrial) | datp c10h12n5o12p3 + dgmp c10h12n5o7p <-> dadp c10h12n5o9p2 + dgdp c10h12n5o10p2 | mitochondrion | - | - | -
nucleoside-diphosphate kinase (ATP:dADP), mitochondrial | atp c10h12n5o13p3 + dadp c10h12n5o9p2 <-> adp c10h12n5o10p2 + datp c10h12n5o12p3 | mitochondrion | 2.7.4.6 | Nme6 or Nme4 or Nme3 | -
nucleoside-diphosphate kinase (ATP:dGDP), mitochondrial | atp c10h12n5o13p3 + dgdp c10h12n5o10p2 <-> adp c10h12n5o10p2 + dgtp c10h12n5o13p3 | mitochondrion | 2.7.4.6 | Nme6 or Nme4 or Nme3 | -
deoxyuridine kinase (ATP:Deoxyuridine) | atp c10h12n5o13p3 + deoxyuridine -> proton + adp c10h12n5o10p2 + dump c9h11n2o8p | cytosol | 2.7.1.145, 2.7.1.21 | Tk1 or Tk2 | -
guanosine kinase (mitochondrial) | atp c10h12n5o13p3 + guanosine -> proton + adp c10h12n5o10p2 + gmp(3-) | mitochondrion | 2.7.1.73 | - | -
guanylate kinase (GMP:ATP), mitochondrial | atp c10h12n5o13p3 + gmp(3-) <-> adp c10h12n5o10p2 + gdp c10h12n5o11p2 | mitochondrion | 2.7.4.8 | Guk1 | -
guanylate cyclase | gtp c10h12n5o14p3 -> diphosphate + 3',5'-cyclic gmp | cytosol | 4.6.1.1, 4.6.1.2 | LOC100750501 or Npr1 or Gucy2d or LOC100755503 or Gucy2c or Npr2 or Npr3 or ((Gucy1a2 or Gucy1a1) and (Gucy1b1 or LOC100752832)) | -
3',5'-cyclic-nucleotide phosphodiesterase | h2o + 3',5'-cyclic gmp -> proton + gmp c10h12n5o8p | cytosol | 3.1.4.17, 3.1.4.35 | Pde1b or Pde2a or Pde10a or Pde5a or LOC100756511 or Pde9a or Pde1a or Pde3a or Pde1c or Pde3b or (((Pde6b and Pde6a) or Pde6c) and Pde6g and Pde6d) | -
Nucleoside-Triphosphate Diphosphatase | h2o + atp c10h12n5o13p3 -> proton + amp c10h12n5o7p + diphosphate | mitochondrion | - | Itpa | -
Exodeoxyribonuclease Iii | h2o + DNA -> 0.2 dgmp c10h12n5o7p + 0.3 dtmp c10h13n2o8p + 0.3 damp c10h12n5o6p + 0.2 dcmp c9h12n3o7p | cytosol | - | Rad1 or Rad9a or Trex2 or Trex1 | -
2-deoxynucleoside 5-phosphate N-hydrolase | 2 h2o + dgmp c10h12n5o7p -> d-ribitol 5-phosphate + guanine | cytosol | - | Dnph1 | -
5'-nucleotidase (dGMP) | h2o + dgmp c10h12n5o7p -> phosphate + deoxyguanosine | cytosol | 3.1.3.5, 3.1.3.89 | Nt5c2 or Nt5c or Nt5c1b or Nt5c1a or Nt5c3a or Nt5e | -
deoxyguanosine kinase | atp c10h12n5o13p3 + deoxyguanosine -> proton + adp c10h12n5o10p2 + dgmp c10h12n5o7p | cytosol | - | Dguok | -
insosine kinase, mitochondrial | atp c10h12n5o13p3 + inosine -> proton + adp c10h12n5o10p2 + IMP | mitochondrion | 2.7.1.73 | - | -
nucleoside-diphosphatase (IDP), extracellular | h2o + idp c10h11n4o11p2 -> proton + phosphate + imp c10h11n4o8p | extracellular space | 3.6.1.5, 3.6.1.6, 3.6.1.64 | Cant1 or Entpd1 or Entpd8 or Entpd3 | -
nucleoside-diphosphatase (GDP), extracellular | h2o + gdp c10h12n5o11p2 -> proton + phosphate + gmp c10h12n5o8p | extracellular space | 3.6.1.42, 3.6.1.5, 3.6.1.6 | Cant1 or Entpd1 or Entpd8 or Entpd3 | -
5'-nucleotidase (GMP), extracellular | h2o + gmp c10h12n5o8p -> phosphate + guanosine | extracellular space | 3.1.3.5 | Nt5e or Nt5c | -
nucleoside-diphosphatase (GDP), Golgi apparatus | gdp c10h12n5o11p2 + h2o -> proton + gmp c10h12n5o8p + phosphate | Golgi apparatus | 3.6.1.42, 3.6.1.5, 3.6.1.6 | Entpd4 | -
nucleoside-diphosphatase (UDP), endoplasmic reticulum | h2o + udp c9h11n2o12p2 -> proton + phosphate + ump c9h11n2o9p | endoplasmic reticulum | 3.1.3.2, 3.6.1.5, 3.6.1.6 | Entpd4 or Cant1 or Entpd5 | -
nucleoside-diphosphatase (UDP), Golgi apparatus | udp c9h11n2o12p2 + h2o -> proton + phosphate + ump c9h11n2o9p | Golgi apparatus | 3.1.3.2, 3.6.1.5, 3.6.1.6 | Entpd4 | -
nucleoside-diphosphatase (UTP), extracellular | h2o + Uridine 5'-triphosphate -> proton + phosphate + udp c9h11n2o12p2 | extracellular space | 3.1.3.2, 3.6.1.15, 3.6.1.39 | Cant1 or Entpd1 or Entpd8 or Entpd3 | -
nucleoside-diphosphatase (UDP), extracellular | h2o + udp c9h11n2o12p2 -> proton + phosphate + ump c9h11n2o9p | extracellular space | 3.1.3.2, 3.6.1.5, 3.6.1.6 | Cant1 or Entpd1 or Entpd8 or Entpd3 | -
nucleoside-diphosphate kinase (ATP:GDP) | atp c10h12n5o13p3 + gdp c10h12n5o11p2 <-> adp c10h12n5o10p2 + gtp c10h12n5o14p3 | cytosol | 2.7.4.6 | LOC100765627 or Nme7 or Nme3 or Ak9 | -
nucleoside-diphosphate kinase (ATP:dIDP) | atp c10h12n5o13p3 + didp; 2'-deoxyinosine-5'-diphosphate(3-) <-> adp c10h12n5o10p2 + ditp(4-) | cytosol | 2.7.4.6 | LOC100765627 or Nme7 or Nme3 or Ak9 | -
nucleoside-diphosphate kinase (ATP:dIDP), mitochondrial | atp c10h12n5o13p3 + didp; 2'-deoxyinosine-5'-diphosphate(3-) <-> adp c10h12n5o10p2 + ditp(4-) | mitochondrion | 2.7.4.6 | Nme6 or Nme4 or Nme3 | -
nucleoside-diphosphate kinase (ATP:dIDP), nuclear | atp c10h12n5o13p3 + didp; 2'-deoxyinosine-5'-diphosphate(3-) <-> adp c10h12n5o10p2 + ditp(4-) | nucleus | 2.7.4.6 | LOC100765914 or Ak9 | -
nucleoside-diphosphate kinase (ATP:GDP), mitochondrial | atp c10h12n5o13p3 + gdp c10h12n5o11p2 <-> adp c10h12n5o10p2 + gtp c10h12n5o14p3 | mitochondrion | 2.7.4.6 | Nme6 or Nme4 or Nme3 | -
nucleoside-diphosphate kinase (ATP:GDP), nuclear | atp c10h12n5o13p3 + gdp c10h12n5o11p2 <-> adp c10h12n5o10p2 + gtp c10h12n5o14p3 | nucleus | 2.7.4.6 | LOC100765914 or Ak9 | -
nucleoside-diphosphate kinase (ATP:UDP), mitochondrial | atp c10h12n5o13p3 + UDP <-> adp c10h12n5o10p2 + Uridine 5'-triphosphate | mitochondrion | 2.7.4.6 | Nme6 or Nme4 or Nme3 | -
nucleoside-diphosphate kinase (ATP:dTDP), mitochondrial | atp c10h12n5o13p3 + dtdp c10h13n2o11p2 <-> adp c10h12n5o10p2 + dttp c10h13n2o14p3 | mitochondrion | 2.7.4.6 | Nme6 or Nme4 or Nme3 | -
dTTP diphosphatase, mitochondrial | h2o + dttp c10h13n2o14p3 -> proton + diphosphate + dtmp c10h13n2o8p | mitochondrion | 3.6.1.19, 3.6.1.9 | Dctpp1 | -
nucleoside-diphosphate kinase (ATP:dTDP), nuclear | atp c10h12n5o13p3 + dtdp c10h13n2o11p2 <-> dttp c10h13n2o14p3 + adp c10h12n5o10p2 | nucleus | 2.7.4.6 | LOC100765914 or Ak9 | -
dTTP diphosphatase, nuclear | dttp c10h13n2o14p3 + h2o -> proton + diphosphate + DTMP | nucleus | 3.6.1.19, 3.6.1.9 | Dctpp1 | -
nucleoside-diphosphate kinase (ATP:dUDP), nuclear | atp c10h12n5o13p3 + dudp c9h11n2o11p2 <-> adp c10h12n5o10p2 + dutp c9h11n2o14p3 | nucleus | 2.7.4.6 | LOC100765914 or Ak9 | -
dUTP diphosphatase, nuclear | h2o + dutp c9h11n2o14p3 -> proton + diphosphate + dump c9h11n2o8p | nucleus | 3.6.1.-, 3.6.1.23, 3.6.1.9 | Dut | -
nucleoside-diphosphate kinase (ATP:IDP), mitochondrial | atp c10h12n5o13p3 + idp(3-) <-> adp c10h12n5o10p2 + itp(3-) | mitochondrion | 2.7.4.6 | Nme6 or Nme4 or Nme3 | -
nucleoside-diphosphate kinase (ATP:IDP), nuclear | atp c10h12n5o13p3 + idp c10h11n4o11p2 <-> adp c10h12n5o10p2 + itp c10h11n4o14p3 | nucleus | 2.7.4.6 | LOC100765914 or Ak9 | -
5'-nucleotidase (UMP), mitochondrial | h2o + ump(2-) -> phosphate + uridine | mitochondrion | 3.1.3.5 | Nt5m | -
5'-nucleotidase (CMP), extracellular | h2o + cmp c9h12n3o8p -> cytidine + phosphate | extracellular space | 3.1.3.5, 3.1.3.91 | Nt5e or Nt5c | -
5'-nucleotidase (AMP) | amp c10h12n5o7p + h2o -> phosphate + adenosine | cytosol | 3.1.3.5 | Nt5c2 or Nt5c1b or Nt5c or Nt5c1a or Nt5c3a | -
adenosine kinase | atp c10h12n5o13p3 + adenosine -> amp c10h12n5o7p + proton + adp c10h12n5o10p2 | cytosol | 2.7.1.20, 2.7.1.74 | Adk | -
5'-nucleotidase (AMP), extracellular | h2o + amp c10h12n5o7p -> adenosine + phosphate | extracellular space | 3.1.3.5 | Nt5e or Nt5c | -
nucleoside-triphosphatase (GTP) | h2o + gtp c10h12n5o14p3 -> proton + phosphate + gdp c10h12n5o11p2 | extracellular space | 3.6.1.15, 3.6.1.5, 3.6.5.1 | Cant1 or Entpd1 or Entpd8 or Entpd3 or Ntpcr | -
sulfate adenylyltransferase | atp c10h12n5o13p3 + proton + sulfate -> diphosphate + adenosine 5'-phosphosulfate | cytosol | 2.7.7.4 | Papss2 or LOC100762413 | -
adenylyl-sulfate kinase | atp c10h12n5o13p3 + adenosine 5'-phosphosulfate -> proton + adp c10h12n5o10p2 + 3'-phosphoadenosine 5'-phosphosulfate; (2r,3s,4r,5r)-5-(6-amino-9h-purin-9-yl)-4-hydroxy-2-({[(sulfonatooxy)phosphinato]oxy}methyl)oxolan-3-yl phosphate | cytosol | 2.7.1.25 | Papss2 or LOC100762413 | -
sulfate adenylyltransferase, nuclear | proton + atp c10h12n5o13p3 + sulfate -> diphosphate + 5'-adenylyl sulfate(2-) | nucleus | 2.7.7.4 | LOC100762413 or Papss2 | -
adenylyl-sulfate kinase, nuclear | atp c10h12n5o13p3 + 5'-adenylyl sulfate(2-) -> proton + adp c10h12n5o10p2 + 3'-phosphoadenosine 5'-phosphosulfate; (2r,3s,4r,5r)-5-(6-amino-9h-purin-9-yl)-4-hydroxy-2-({[(sulfonatooxy)phosphinato]oxy}methyl)oxolan-3-yl phosphate | nucleus | 2.7.1.25 | LOC100762413 or Papss2 | -
thymidine kinase (ATP:thymidine) | atp c10h12n5o13p3 + thymidine c10h14n2o5 -> proton + adp c10h12n5o10p2 + dtmp c10h13n2o8p | cytosol | 2.7.1.145, 2.7.1.21 | Tk2 or Tk1 | -
thymidine kinase (ATP:thymidine) | atp c10h12n5o13p3 + thymidine c10h14n2o5 -> proton + adp c10h12n5o10p2 + dtmp c10h13n2o8p | mitochondrion | 2.7.1.145, 2.7.1.21 | Tk2 | -
thioredoxin reductase (NADPH) | proton + nicotinamide adenine dinucleotide phosphate - reduced + oxidized thioredoxin -> nicotinamide adenine dinucleotide phosphate + reduced thioredoxin | mitochondrion | 1.6.4.5, 1.8.1.9 | Txnrd3 or Txnrd2 | -
UDP-D-glucuronate decarboxylase, Golgi apparatus | proton + udp-d-glucuronate -> udp-d-xylose + co2 | Golgi apparatus | 4.1.1.35 | Uxs1 | -
UMP Kinase, mitochondrial | atp c10h12n5o13p3 + ump(2-) <-> adp c10h12n5o10p2 + UDP | mitochondrion | 2.7.4.14, 2.7.4.22, 2.7.4.4 | Cmpk2 | -
deoxyuridine kinase (ATP:Deoxyuridine), mitochondrial | atp c10h12n5o13p3 + deoxyuridine -> proton + adp c10h12n5o10p2 + dump c9h11n2o8p | mitochondrion | 2.7.1.145, 2.7.1.21 | Tk2 | -
5'-nucleotidase (dUMP),mitochondrial | h2o + dump c9h11n2o8p -> phosphate + deoxyuridine | mitochondrion | 3.1.3.5, 3.1.3.89 | Nt5m | -
uridylate kinase (dUMP), mitochondrial | atp c10h12n5o13p3 + dump c9h11n2o8p <-> adp c10h12n5o10p2 + dudp c9h11n2o11p2 | mitochondrion | 2.7.4.13, 2.7.4.4, 2.7.4.9 | Cmpk2 or Dtymk | -
nucleoside-diphosphate kinase (ATP:dUDP), mitochondrial | atp c10h12n5o13p3 + dudp c9h11n2o11p2 <-> adp c10h12n5o10p2 + dutp c9h11n2o14p3 | mitochondrion | 2.7.4.6 | Nme6 or Nme4 or Nme3 | -
dUTP diphosphatase | h2o + dutp c9h11n2o14p3 -> proton + diphosphate + dump c9h11n2o8p | mitochondrion | 3.6.1.-, 3.6.1.23, 3.6.1.9 | Dut or Itpa | -
nucleoside-diphosphate kinase (ATP:IDP) | atp c10h12n5o13p3 + idp c10h11n4o11p2 <-> adp c10h12n5o10p2 + itp c10h11n4o14p3 | cytosol | 2.7.4.6 | LOC100765627 or Nme7 or Nme3 or Ak9 | -
uridine kinase (ITP:Uridine) | itp c10h11n4o14p3 + uridine -> proton + idp c10h11n4o11p2 + ump c9h11n2o9p | cytosol | 2.7.1.48 | Uck1 or Uck2 | -

Subsystem: NUCLEOTIDE METABOLISM